One subsystem of AGORA2 Anaerotruncus colihominis DSM 17241, a genome-scale metabolic model of Anaerotruncus colihominis DSM 17241, version 2.01: 9 reactions and 12 genes.

reaction | equation | compartment | EC | gene rule | PMID
4-amino-5-hydroxymethyl-2-methylpyrimidine synthetase | 5-amino-1-(5-phospho-D-ribosyl)imidazole + H2O => 4-Amino-5-hydroxymethyl-2-methylpyrimidine + glycolaldehyde + 0.5 O2 + phosphate | cytosol | - | 445972.6.peg.709 | -
hydroxymethylpyrimidine kinase (ATP) | 4-Amino-5-hydroxymethyl-2-methylpyrimidine + ATP => 4-Amino-2-methyl-5-phosphomethylpyrimidine + ADP + H+ | cytosol | 2.7.1.49 | 445972.6.peg.1817 | -
phosphomethylpyrimidine kinase | 4-Amino-2-methyl-5-phosphomethylpyrimidine + ATP => 2-Methyl-4-amino-5-hydroxymethylpyrimidine diphosphate + ADP | cytosol | 2.7.4.7 | 445972.6.1817_18.peg | -
thiamine-phosphate diphosphorylase | 2-Methyl-4-amino-5-hydroxymethylpyrimidine diphosphate + 4-Methyl-5-(2-phosphoethyl)-thiazole + H+ => Diphosphate + Thiamin monophosphate | cytosol | 2.5.1.3 | 445972.6.peg.1815 | -
Thiamine-phosphate diphosphorylase | 2-Methyl-4-amino-5-hydroxymethylpyrimidine diphosphate + 4-Methyl-5-[2-(phosphonooxy)ethyl]-1,3-thiazole-2-carboxylate + 2 H+ <=> CO2 + Diphosphate + Thiamin monophosphate | cytosol | - | 445972.6.1815_5.peg | -
hydroxyethylthiazole kinase | 4-Methyl-5-(2-hydroxyethyl)-thiazole + ATP => 4-Methyl-5-(2-phosphoethyl)-thiazole + ADP + H+ | cytosol | 2.7.1.50 | 445972.6.peg.1814 | -
tRNA uracil 4-sulfurtransferase | Adenylyl-[ThiS protein] + S-sulfanylcysteine-[IscS protein] + NADPH <=> AMP + HS-[IscS protein] + NADP+ + Thiocarboxy-[ThiS protein] | cytosol | - | 445972.6.3275_15.peg | -
thiazole phosphate synthesis | ATP + L-cysteine + 1-deoxy-D-xylulose 5-phosphate + L-tyrosine => 4-Hydroxy-benzyl alcohol + 4-Methyl-5-(2-phosphoethyl)-thiazole + L-alanine + AMP + CO2 + H2O + H+ + Diphosphate | cytosol | - | 445972.6.peg.2364 or 445972.6.peg.3015 or 445972.6.peg.3276 or 445972.6.peg.472 | -
Thiamin Pyrophosphokinase (Ec 2.7.6.2) | ATP + Thiamin => AMP + H+ + Thiamine diphosphate | cytosol | 2.7.6.2 | 445972.6.peg.3173 | -

Genes: 445972.6.peg.709, 445972.6.peg.1814, 445972.6.peg.1817, 445972.6.1817_18.peg, 445972.6.3275_15.peg, 445972.6.peg.2364, 445972.6.peg.3015, 445972.6.peg.3276, 445972.6.peg.472, 445972.6.peg.3173, 445972.6.peg.1815, 445972.6.1815_5.peg

Subsystem: Thiamine metabolism